A KEGG organism pathway
Organism: Helicobacter bilis (Prokaryotes > Bacteria > Campylobacterota > Helicobacter)
Genes are placed on KEGG's reference pathway by orthology. The organism may not use every step.

Reaction sequence 1
Step 1: D-Fructose 6-phosphate + D-Glyceraldehyde 3-phosphate <=> D-Erythrose 4-phosphate + D-Xylulose 5-phosphate (R01067, EC 2.2.1.1). Catalysed by transketolase: XJ32_00625.
Step 2: D-Erythrose 4-phosphate + D-Fructose 6-phosphate <=> Sedoheptulose 7-phosphate + D-Glyceraldehyde 3-phosphate. Sedoheptulose 7-phosphate + D-Glyceraldehyde 3-phosphate <=> D-Erythrose 4-phosphate + D-Fructose 6-phosphate (R08575, EC 2.2.1.2). Catalysed by transaldolase: XJ32_06745.
Step 3: Sedoheptulose 7-phosphate + D-Glyceraldehyde 3-phosphate <=> D-Ribose 5-phosphate + D-Xylulose 5-phosphate (R01641, EC 2.2.1.1). Catalysed by transketolase: XJ32_00625.
Step 4: D-Xylulose 5-phosphate <=> D-Ribulose 5-phosphate. D-Ribulose 5-phosphate <=> D-Xylulose 5-phosphate (R01529, EC 5.1.3.1). Catalysed by ribulose-phosphate 3-epimerase: XJ32_01800.
Step 5: D-Ribulose 5-phosphate <=> D-Ribose 5-phosphate. D-Ribose 5-phosphate <=> D-Ribulose 5-phosphate (R01056, EC 5.3.1.6). Catalysed by ribose 5-phosphate isomerase B: XJ32_09165.

Reaction sequence 2 (genes listed for only part of it)
Step 1: Acetyl-CoA <=> Pyruvate. 2 Reduced ferredoxin + Acetyl-CoA + CO2 + 2 H+ <=> 2 Oxidized ferredoxin + Pyruvate + CoA (R01196, EC 1.2.7.1, 1.2.7.11). Catalysed by pyruvate ferredoxin oxidoreductase alpha subunit: XJ32_06230; pyruvate ferredoxin oxidoreductase beta subunit: XJ32_06225; pyruvate ferredoxin oxidoreductase delta subunit: porD (XJ32_06235); 2-oxoglutarate/2-oxoacid ferredoxin oxidoreductase subunit alpha: XJ32_10235; 2-oxoglutarate/2-oxoacid ferredoxin oxidoreductase subunit beta: XJ32_10240. Alternatively: Pyruvate + CoA + Oxidized flavodoxin <=> Acetyl-CoA + CO2 + Reduced flavodoxin (R10866, EC 1.2.8.1). Catalysed by pyruvate synthase (flavodoxin) subunit C: porC (XJ32_06240); pyruvate synthase (flavodoxin) subunit D: porD.
Step 2: Pyruvate <=> Phosphoenolpyruvate. ATP + Pyruvate + H2O <=> AMP + Phosphoenolpyruvate + Orthophosphate (R00199, EC 2.7.9.2). Catalysed by pyruvate, water dikinase: XJ32_10800.
Step 3: Phosphoenolpyruvate <=> Oxaloacetate. Orthophosphate + Oxaloacetate <=> H2O + Phosphoenolpyruvate + CO2 (R00345, EC 4.1.1.31). Catalysed by phosphoenolpyruvate carboxylase: XJ32_00615.
Step 4: Oxaloacetate <=> (S)-Malate. Reaction R00342. No gene is listed for this step.
Step 5: (S)-Malate <=> Fumarate. (S)-Malate <=> Fumarate + H2O (R01082, EC 4.2.1.2). Catalysed by fumarate hydratase subunit alpha: XJ32_00645; fumarate hydratase subunit beta: XJ32_00630.
Step 6: Fumarate <=> Succinate. Quinone + Succinate <=> Hydroquinone + Fumarate (R02164, EC 1.3.5.1). Catalysed by succinate dehydrogenase flavoprotein subunit: XJ32_00495; succinate dehydrogenase iron-sulfur subunit: frdB (XJ32_00490); succinate dehydrogenase subunit C: XJ32_00500.
Step 7: Succinate <=> Succinyl-CoA. ATP + Succinate + CoA <=> ADP + Orthophosphate + Succinyl-CoA (R00405, EC 6.2.1.5). Catalysed by succinyl-CoA synthetase alpha subunit: XJ32_10225; succinyl-CoA synthetase beta subunit: sucC (XJ32_10220).
Step 8: Succinyl-CoA <=> 2-Oxoglutarate. 2 Reduced ferredoxin + Succinyl-CoA + CO2 + 2 H+ <=> 2 Oxidized ferredoxin + 2-Oxoglutarate + CoA (R01197, EC 1.2.7.11, 1.2.7.3). Catalysed by 2-oxoglutarate/2-oxoacid ferredoxin oxidoreductase subunit alpha: XJ32_10235; 2-oxoglutarate/2-oxoacid ferredoxin oxidoreductase subunit beta: XJ32_10240; 2-oxoglutarate ferredoxin oxidoreductase subunit delta: oorD (XJ32_10230); 2-oxoglutarate ferredoxin oxidoreductase subunit gamma: oorC (XJ32_10245).
Step 9: 2-Oxoglutarate <=> Isocitrate. Isocitrate + NADP+ <=> 2-Oxoglutarate + CO2 + NADPH + H+ (R00267, EC 1.1.1.42). Catalysed by isocitrate dehydrogenase: XJ32_01220.
Step 10: Isocitrate <=> cis-Aconitate. Isocitrate <=> cis-Aconitate + H2O (R01900, EC 4.2.1.3). Catalysed by aconitate hydratase 2 / 2-methylisocitrate dehydratase: XJ32_00085.
Step 11: cis-Aconitate <=> Citrate. Citrate <=> cis-Aconitate + H2O (R01325, EC 4.2.1.3). Catalysed by aconitate hydratase 2 / 2-methylisocitrate dehydratase: XJ32_00085.
Step 12: Citrate <=> (3S)-Citryl-CoA. Reaction R01322. No gene is listed for this step.
Step 13: (3S)-Citryl-CoA <=> Oxaloacetate + Acetyl-CoA. Reaction R00354. No gene is listed for this step.

Reaction sequence 3 (genes listed for only part of it)
Step 1: CO2 + D-Ribulose 1,5-bisphosphate <=> 3-Phospho-D-glycerate. Reaction R00024. No gene is listed for this step.
Step 2: 3-Phospho-D-glycerate <=> 3-Phospho-D-glyceroyl phosphate. ATP + 3-Phospho-D-glycerate <=> ADP + 3-Phospho-D-glyceroyl phosphate (R01512, EC 2.7.2.3). Catalysed by phosphoglycerate kinase: pgk (XJ32_05905).
Step 3: 3-Phospho-D-glyceroyl phosphate <=> D-Glyceraldehyde 3-phosphate. D-Glyceraldehyde 3-phosphate + Orthophosphate + NAD+ <=> 3-Phospho-D-glyceroyl phosphate + NADH + H+ (R01061, EC 1.2.1.12). Catalysed by glyceraldehyde 3-phosphate dehydrogenase (phosphorylating): XJ32_02400, XJ32_05895.
Step 4: D-Glyceraldehyde 3-phosphate <=> Glycerone phosphate (R01015, EC 5.3.1.1). Catalysed by triosephosphate isomerase (TIM): XJ32_09250.
Step 5: D-Glyceraldehyde 3-phosphate + Glycerone phosphate <=> D-Fructose 1,6-bisphosphate. D-Fructose 1,6-bisphosphate <=> Glycerone phosphate + D-Glyceraldehyde 3-phosphate (R01068, EC 4.1.2.13). Catalysed by fructose-bisphosphate aldolase, class II: kbaY (XJ32_01660).
Step 6: D-Fructose 1,6-bisphosphate <=> D-Fructose 6-phosphate. D-Fructose 1,6-bisphosphate + H2O <=> D-Fructose 6-phosphate + Orthophosphate (R00762, EC 3.1.3.11). Catalysed by fructose-1,6-bisphosphatase I: XJ32_10975.
Step 7: D-Fructose 6-phosphate + D-Glyceraldehyde 3-phosphate <=> D-Erythrose 4-phosphate + D-Xylulose 5-phosphate. Reaction R01067 (XJ32_00625), as in step 1 of reaction sequence 1.
Step 8: D-Erythrose 4-phosphate + Glycerone phosphate <=> Sedoheptulose 1,7-bisphosphate. Sedoheptulose 1,7-bisphosphate <=> Glycerone phosphate + D-Erythrose 4-phosphate (R01829, EC 4.1.2.13). Catalysed by fructose-bisphosphate aldolase, class II: kbaY.
Step 9: From the product of step 7: D-Erythrose 4-phosphate + D-Fructose 6-phosphate <=> Sedoheptulose 7-phosphate + D-Glyceraldehyde 3-phosphate. Reaction R08575 (XJ32_06745), as in step 2 of reaction sequence 1.
Step 10: From the product of step 8: Sedoheptulose 1,7-bisphosphate <=> Sedoheptulose 7-phosphate. Reaction R01845. No gene is listed for this step.
Step 11: Sedoheptulose 7-phosphate + D-Glyceraldehyde 3-phosphate <=> D-Ribose 5-phosphate + D-Xylulose 5-phosphate. Reaction R01641 (XJ32_00625), as in step 3 of reaction sequence 1.
Step 12: D-Ribose 5-phosphate <=> D-Ribulose 5-phosphate. Reaction R01056 (XJ32_09165), as in step 5 of reaction sequence 1.
Step 13: From the product of step 11: D-Xylulose 5-phosphate <=> D-Ribulose 5-phosphate. Reaction R01529 (XJ32_01800), as in step 4 of reaction sequence 1.
Step 14: D-Ribulose 5-phosphate <=> D-Ribulose 1,5-bisphosphate. Reaction R01523. No gene is listed for this step.

Reaction sequence 4 (genes listed for only part of it)
Step 1: beta-D-Glucose 6-phosphate <=> D-Glucono-1,5-lactone 6-phosphate. Reaction R02736 or R10907. No gene is listed for this step.
Step 2: D-Glucono-1,5-lactone 6-phosphate <=> 6-Phospho-D-gluconate. Reaction R02035. No gene is listed for this step.
Step 3: 6-Phospho-D-gluconate <=> D-Ribulose 5-phosphate. Reaction R01528 or R10221. No gene is listed for this step.
Step 4: D-Ribulose 5-phosphate <=> D-Xylulose 5-phosphate. Reaction R01529 (XJ32_01800), as in step 4 of reaction sequence 1.
Step 5: From the product of step 3: D-Ribulose 5-phosphate <=> D-Ribose 5-phosphate. Reaction R01056 (XJ32_09165), as in step 5 of reaction sequence 1.
Step 6: D-Ribose 5-phosphate + D-Xylulose 5-phosphate <=> Sedoheptulose 7-phosphate + D-Glyceraldehyde 3-phosphate. Reaction R01641 (XJ32_00625), as in step 3 of reaction sequence 1.
Step 7: Sedoheptulose 7-phosphate + D-Glyceraldehyde 3-phosphate <=> D-Erythrose 4-phosphate + D-Fructose 6-phosphate. Reaction R08575 (XJ32_06745), as in step 2 of reaction sequence 1.
Step 8: D-Erythrose 4-phosphate + D-Xylulose 5-phosphate <=> D-Fructose 6-phosphate + D-Glyceraldehyde 3-phosphate. Reaction R01067 (XJ32_00625), as in step 1 of reaction sequence 1.
Step 9: D-Fructose 6-phosphate <=> alpha-D-Glucose 6-phosphate. alpha-D-Glucose 6-phosphate <=> D-Fructose 6-phosphate (R13199, EC 5.3.1.9). Catalysed by glucose-6-phosphate isomerase: XJ32_07790.
Step 10: alpha-D-Glucose 6-phosphate <=> beta-D-Glucose 6-phosphate (R02739, EC 5.3.1.9). Catalysed by glucose-6-phosphate isomerase: XJ32_07790.

Reaction sequence 5 (genes listed for only part of it)
Step 1: Oxaloacetate + Propanoyl-CoA <=> 2-Methylcitrate. 2-Methylcitrate + CoA <=> Propanoyl-CoA + Oxaloacetate + H2O (R00931, EC 2.3.3.5). Catalysed by 2-methylcitrate synthase: XJ32_08805.
Step 2: 2-Methylcitrate <=> 2-Methyl-trans-aconitate. Reaction R11263. No gene is listed for this step.
Step 3: 2-Methyl-trans-aconitate <=> (Z)-But-2-ene-1,2,3-tricarboxylate. Reaction R11264. No gene is listed for this step.
* Alternative to steps 2-3: 2-Methylcitrate <=> (Z)-But-2-ene-1,2,3-tricarboxylate. 2-Methylcitrate <=> (Z)-But-2-ene-1,2,3-tricarboxylate + H2O (R04424, EC 4.2.1.79). Catalysed by 2-methylcitrate dehydratase: prpD (XJ32_08800).
Step 4: (Z)-But-2-ene-1,2,3-tricarboxylate <=> (2S,3R)-3-Hydroxybutane-1,2,3-tricarboxylate. (2S,3R)-3-Hydroxybutane-1,2,3-tricarboxylate <=> (Z)-But-2-ene-1,2,3-tricarboxylate + H2O (R04425, EC 4.2.1.99). Catalysed by aconitate hydratase 2 / 2-methylisocitrate dehydratase: XJ32_00085.
Step 5: (2S,3R)-3-Hydroxybutane-1,2,3-tricarboxylate <=> Succinate. (2S,3R)-3-Hydroxybutane-1,2,3-tricarboxylate <=> Pyruvate + Succinate (R00409, EC 4.1.3.30). Catalysed by methylisocitrate lyase: prpB (XJ32_08810).
Step 6: Succinate <=> Fumarate. Reaction R02164 (XJ32_00495, frdB, XJ32_00500), as in step 6 of reaction sequence 2.
Step 7: Fumarate <=> (S)-Malate. Reaction R01082 (XJ32_00645, XJ32_00630), as in step 5 of reaction sequence 2.
Step 8: (S)-Malate <=> Oxaloacetate. (S)-Malate + Quinone <=> Oxaloacetate + Hydroquinone (R00361, EC 1.1.5.4). Catalysed by malate dehydrogenase (quinone): XJ32_04870.

Further reactions
* Acetyl-CoA <=> Malonyl-CoA. ATP + Acetyl-CoA + HCO3- <=> ADP + Orthophosphate + Malonyl-CoA (R00742, EC 6.4.1.2). Catalysed by acetyl-CoA carboxylase, biotin carboxylase subunit: XJ32_07550, XJ32_10610; acetyl-CoA carboxylase carboxyl transferase subunit alpha: XJ32_04890; acetyl-CoA carboxylase carboxyl transferase subunit beta: XJ32_00370; acetyl-CoA carboxylase biotin carboxyl carrier protein: XJ32_07555, XJ32_10605.
* Oxaloacetate + Acetyl-CoA <=> Citrate. Citrate + CoA <=> Acetyl-CoA + H2O + Oxaloacetate (R00351, EC 2.3.3.1, 2.3.3.5). Catalysed by citrate synthase: XJ32_04450; 2-methylcitrate synthase: XJ32_08805.
* Isocitrate <=> Oxalosuccinate. Isocitrate + NADP+ <=> Oxalosuccinate + NADPH + H+ (R01899, EC 1.1.1.42). Catalysed by isocitrate dehydrogenase: XJ32_01220.
* Oxalosuccinate <=> 2-Oxoglutarate. Oxalosuccinate <=> 2-Oxoglutarate + CO2 (R00268, EC 1.1.1.42). Catalysed by isocitrate dehydrogenase: XJ32_01220.
* 2-Oxoglutarate <=> L-Glutamate. L-Glutamate + NADP+ + H2O <=> 2-Oxoglutarate + Ammonia + NADPH + H+ (R00248, EC 1.4.1.4). Catalysed by glutamate dehydrogenase (NADP+): XJ32_01350.
* 5-Oxopentanoate <=> Glutarate. 5-Oxopentanoate + NAD+ + H2O <=> Glutarate + NADH + H+ (R02401, EC 1.2.1.20). Catalysed by succinate-semialdehyde dehydrogenase / glutarate-semialdehyde dehydrogenase: gabD (XJ32_04060).
* Glutarate + 2-Oxoglutarate <=> (S)-2-Hydroxyglutarate + Succinate. Glutarate + 2-Oxoglutarate + Oxygen <=> (S)-2-Hydroxyglutarate + Succinate + CO2 (R12216, EC 1.14.11.64). Catalysed by glutarate dioxygenase: XJ32_10720.
* (S)-2-Hydroxyglutarate <=> 2-Oxoglutarate. (S)-2-Hydroxyglutarate + Quinone <=> 2-Oxoglutarate + Hydroquinone (R12217, EC 1.1.5.13). Catalysed by (S)-2-hydroxyglutarate dehydrogenase: XJ32_10715.
* Glycine <=> L-Serine. 5,10-Methylenetetrahydrofolate + Glycine + H2O <=> Tetrahydrofolate + L-Serine (R00945, EC 2.1.2.1). Catalysed by glycine hydroxymethyltransferase: glyA (XJ32_03220).
* 2-Phospho-D-glycerate <=> Phosphoenolpyruvate. 2-Phospho-D-glycerate <=> Phosphoenolpyruvate + H2O (R00658, EC 4.2.1.11). Catalysed by enolase 1/2/3: eno (XJ32_04860).
* Acetate <=> Acetyl-CoA. ATP + Acetate + CoA <=> AMP + Diphosphate + Acetyl-CoA (R00235, EC 6.2.1.1). Catalysed by acetyl-CoA synthetase: XJ32_11500.
* CO2 <=> Formate. Formate + NADP+ <=> CO2 + NADPH + H+ (R00134, EC 1.17.1.10). Catalysed by formate dehydrogenase (NADP+) beta subunit: XJ32_06675.
* 10-Formyltetrahydrofolate <=> 5,10-Methenyltetrahydrofolate. 5,10-Methenyltetrahydrofolate + H2O <=> 10-Formyltetrahydrofolate + H+ (R01655, EC 3.5.4.9). Catalysed by methylenetetrahydrofolate dehydrogenase (NADP+) / methenyltetrahydrofolate cyclohydrolase: XJ32_11260.
* 5,10-Methenyltetrahydrofolate <=> 5,10-Methylenetetrahydrofolate. 5,10-Methylenetetrahydrofolate + NADP+ <=> 5,10-Methenyltetrahydrofolate + NADPH (R01220, EC 1.5.1.5). Catalysed by methylenetetrahydrofolate dehydrogenase (NADP+) / methenyltetrahydrofolate cyclohydrolase: XJ32_11260.
* L-Aspartate <=> 4-Phospho-L-aspartate. ATP + L-Aspartate <=> ADP + 4-Phospho-L-aspartate (R00480, EC 2.7.2.4). Catalysed by aspartate kinase: XJ32_01985.
* 4-Phospho-L-aspartate <=> L-Aspartate 4-semialdehyde. L-Aspartate 4-semialdehyde + Orthophosphate + NADP+ <=> 4-Phospho-L-aspartate + NADPH + H+ (R02291, EC 1.2.1.11). Catalysed by aspartate-semialdehyde dehydrogenase: XJ32_03550.
* Sulfate <=> Adenylyl sulfate. ATP + Sulfate <=> Diphosphate + Adenylyl sulfate (R00529, EC 2.7.7.4). Catalysed by sulfate adenylyltransferase: XJ32_05595.
* Glycolate <=> Glyoxylate. Glycolate + Oxygen <=> Glyoxylate + Hydrogen peroxide (R00475, EC 1.1.3.15). Catalysed by glycolate dehydrogenase FAD-linked subunit: XJ32_01535; glycolate dehydrogenase iron-sulfur subunit: XJ32_11520.
* Glycolate <=> Glyoxylate. Glycolate + Acceptor <=> Glyoxylate + Reduced acceptor (R00476, EC 1.1.99.14). Catalysed by glycolate dehydrogenase FAD-linked subunit: XJ32_01535; glycolate dehydrogenase iron-sulfur subunit: XJ32_11520.
* Succinate semialdehyde <=> Succinate. Succinate semialdehyde + NAD+ + H2O <=> Succinate + NADH + H+ (R00713, EC 1.2.1.16). Catalysed by succinate-semialdehyde dehydrogenase / glutarate-semialdehyde dehydrogenase: gabD.
* Succinate semialdehyde <=> Succinate. Succinate semialdehyde + NADP+ + H2O <=> Succinate + NADPH + H+ (R00714, EC 1.2.1.16, 1.2.1.79). Catalysed by succinate-semialdehyde dehydrogenase / glutarate-semialdehyde dehydrogenase: gabD.
* 4-Aminobutanoate <=> Succinate semialdehyde. 4-Aminobutanoate + 2-Oxoglutarate <=> Succinate semialdehyde + L-Glutamate (R01648, EC 2.6.1.19). Catalysed by 4-aminobutyrate aminotransferase: XJ32_04065.
* L-Glutamate <=> L-Glutamyl-tRNA(Glu). tRNA(Glu) + L-Glutamate + ATP <=> L-Glutamyl-tRNA(Glu) + Diphosphate + AMP (R05578, EC 6.1.1.17). Catalysed by glutamyl-tRNA synthetase: XJ32_07860.
* L-Glutamyl-tRNA(Glu) <=> (S)-4-Amino-5-oxopentanoate. L-Glutamyl-tRNA(Glu) + NADPH + H+ <=> (S)-4-Amino-5-oxopentanoate + tRNA(Glu) + NADP+ (R04109, EC 1.2.1.70). Catalysed by glutamyl-tRNA reductase: XJ32_08450.
* (S)-4-Amino-5-oxopentanoate <=> 5-Aminolevulinate. 5-Aminolevulinate <=> (S)-4-Amino-5-oxopentanoate (R02272, EC 5.4.3.8). Catalysed by glutamate-1-semialdehyde 2,1-aminomutase: XJ32_11330.
* 5-Aminolevulinate <=> Porphobilinogen. 2 5-Aminolevulinate <=> Porphobilinogen + 2 H2O (R00036, EC 4.2.1.24). Catalysed by porphobilinogen synthase: XJ32_03575.
* Porphobilinogen <=> Hydroxymethylbilane. 4 Porphobilinogen + H2O <=> Hydroxymethylbilane + 4 Ammonia (R00084, EC 2.5.1.61). Catalysed by hydroxymethylbilane synthase: hemC (XJ32_03235).
* 3-Phospho-D-glycerate <=> 3-Phosphonooxypyruvate. 3-Phospho-D-glycerate + NAD+ <=> 3-Phosphonooxypyruvate + NADH + H+ (R01513, EC 1.1.1.95). Catalysed by D-3-phosphoglycerate dehydrogenase / 2-oxoglutarate reductase: XJ32_06610.
* D-Ribose 5-phosphate <=> 5-Phospho-alpha-D-ribose 1-diphosphate. ATP + D-Ribose 5-phosphate <=> AMP + 5-Phospho-alpha-D-ribose 1-diphosphate (R01049, EC 2.7.6.1). Catalysed by ribose-phosphate pyrophosphokinase: XJ32_08690.
* L-Serine <=> O-Acetyl-L-serine. L-Serine + Acetyl-CoA <=> O-Acetyl-L-serine + CoA (R00586, EC 2.3.1.30). Catalysed by serine O-acetyltransferase: XJ32_09740.
* Hydrogen sulfide + O-Acetyl-L-serine <=> Acetate + L-Cysteine. O-Acetyl-L-serine + Hydrogen sulfide <=> L-Cysteine + Acetate (R00897, EC 2.5.1.47). Catalysed by cysteine synthase: XJ32_00080, XJ32_08200.
* L-Serine <=> 5,10-Methylenetetrahydromethanopterin. L-Serine + 5,6,7,8-Tetrahydromethanopterin <=> 5,10-Methylenetetrahydromethanopterin + Glycine + H2O (R09099, EC 2.1.2.1). Catalysed by glycine hydroxymethyltransferase: glyA.
* 2-Phospho-D-glycerate <=> 3-Phospho-D-glycerate (R01518, EC 5.4.2.12). Catalysed by 2,3-bisphosphoglycerate-independent phosphoglycerate mutase: XJ32_04555.
* alpha-D-Glucose 6-phosphate <=> beta-D-Fructose 6-phosphate (R02740, EC 5.3.1.9). Catalysed by glucose-6-phosphate isomerase: XJ32_07790.
* 4-Hydroxybenzoate <=> Phenol. 4-Hydroxybenzoate <=> Phenol + CO2 (R01238, EC 4.1.1.61). Catalysed by flavin prenyltransferase: XJ32_07275.
* Formate <=> CO2. Formate + NAD+ <=> H+ + CO2 + NADH (R00519, EC 1.17.1.9). Catalysed by formate dehydrogenase iron-sulfur subunit: XJ32_00010.
* L-Aspartate 4-semialdehyde <=> (2S,4S)-4-Hydroxy-2,3,4,5-tetrahydrodipicolinate. L-Aspartate 4-semialdehyde + Pyruvate <=> (2S,4S)-4-Hydroxy-2,3,4,5-tetrahydrodipicolinate + H2O (R10147, EC 4.3.3.7). Catalysed by 4-hydroxy-tetrahydrodipicolinate synthase: XJ32_11085.
* Urea <=> HCO3- + Ammonia. Urea + 2 H2O <=> HCO3- + 2 Ammonia (R13420, EC 3.5.1.5). Catalysed by urease subunit alpha: ureC (XJ32_07285); urease subunit gamma/beta: XJ32_07280.
* Ammonia <=> L-Glutamine. ATP + L-Glutamate + Ammonia <=> ADP + Orthophosphate + L-Glutamine (R00253, EC 6.3.1.2). Catalysed by glutamine synthetase: XJ32_06280.
* 3'-Phosphoadenylyl sulfate <=> Adenylyl sulfate. 3'-Phosphoadenylyl sulfate + H2O <=> Adenylyl sulfate + Orthophosphate (R00508, EC 3.1.3.7). Catalysed by 3'(2'), 5'-bisphosphate nucleotidase: XJ32_10030.
* D-Glucose 1-phosphate <=> UDP-glucose. UTP + D-Glucose 1-phosphate <=> Diphosphate + UDP-glucose (R00289, EC 2.7.7.9). Catalysed by UTP--glucose-1-phosphate uridylyltransferase: XJ32_08955.
* UDP-glucose <=> UDP-glucuronate. UDP-glucose + H2O + 2 NAD+ <=> UDP-glucuronate + 2 NADH + 2 H+ (R00286, EC 1.1.1.22). Catalysed by UDPglucose 6-dehydrogenase: XJ32_05380, XJ32_08270.
* O-Phospho-L-serine <=> L-Serine. O-Phospho-L-serine + H2O <=> L-Serine + Orthophosphate (R00582, EC 3.1.3.3). Catalysed by phosphoserine phosphatase: XJ32_11055.
* Ethanol <=> Acetaldehyde. Ethanol + NADP+ <=> Acetaldehyde + NADPH + H+ (R00746, EC 1.1.1.2). Catalysed by alcohol dehydrogenase (NADP+): XJ32_01405.
* D-Fructose 1-phosphate <=> Glycerone phosphate. D-Fructose 1-phosphate <=> Glycerone phosphate + D-Glyceraldehyde (R02568, EC 4.1.2.13). Catalysed by fructose-bisphosphate aldolase, class II: kbaY.
* D-Glucose 1-phosphate <=> alpha-D-Glucose 6-phosphate (R00959, EC 5.4.2.2). Catalysed by phosphomannomutase / phosphoglucomutase: XJ32_07070.
* Benzoyl phosphate <=> Benzoate. Benzoyl phosphate + H2O <=> Benzoate + Orthophosphate (R01421, EC 3.6.1.7). Catalysed by acylphosphatase: XJ32_05850.
* L-Homoserine <=> O-Phospho-L-homoserine. ATP + L-Homoserine <=> ADP + O-Phospho-L-homoserine (R01771, EC 2.7.1.39). Catalysed by homoserine kinase: XJ32_08420.
* O-Phospho-L-homoserine <=> L-Threonine. O-Phospho-L-homoserine + H2O <=> L-Threonine + Orthophosphate (R01466, EC 4.2.3.1). Catalysed by threonine synthase: XJ32_07465.
* L-Homoserine <=> L-Aspartate 4-semialdehyde. L-Homoserine + NAD+ <=> L-Aspartate 4-semialdehyde + NADH + H+ (R01773, EC 1.1.1.3). Catalysed by homoserine dehydrogenase: XJ32_02040.
* L-Homoserine <=> L-Aspartate 4-semialdehyde. L-Homoserine + NADP+ <=> L-Aspartate 4-semialdehyde + NADPH + H+ (R01775, EC 1.1.1.3). Catalysed by homoserine dehydrogenase: XJ32_02040.
* L-Homoserine <=> O-Succinyl-L-homoserine. Succinyl-CoA + L-Homoserine <=> CoA + O-Succinyl-L-homoserine (R01777, EC 2.3.1.46). Catalysed by homoserine O-succinyltransferase/O-acetyltransferase: XJ32_04880.
* N-Succinyl-LL-2,6-diaminoheptanedioate <=> LL-2,6-Diaminoheptanedioate. N-Succinyl-LL-2,6-diaminoheptanedioate + H2O <=> Succinate + LL-2,6-Diaminoheptanedioate (R02734, EC 3.5.1.18). Catalysed by succinyl-diaminopimelate desuccinylase: XJ32_04960.
* LL-2,6-Diaminoheptanedioate <=> meso-2,6-Diaminoheptanedioate (R02735, EC 5.1.1.7). Catalysed by diaminopimelate epimerase: XJ32_10120.
* meso-2,6-Diaminoheptanedioate <=> L-Lysine. meso-2,6-Diaminoheptanedioate <=> L-Lysine + CO2 (R00451, EC 4.1.1.20). Catalysed by diaminopimelate decarboxylase: XJ32_03265.
* 2-Carboxy-2,5-dihydro-5-oxofuran-2-acetate <=> 2-Oxo-2,3-dihydrofuran-5-acetate. 2-Carboxy-2,5-dihydro-5-oxofuran-2-acetate <=> 2-Oxo-2,3-dihydrofuran-5-acetate + CO2 (R03470, EC 4.1.1.44). Catalysed by 4-carboxymuconolactone decarboxylase: XJ32_05700.
* D-Allose 6-phosphate <=> D-Allulose 6-phosphate (R09030, EC 5.3.1.6). Catalysed by ribose 5-phosphate isomerase B: XJ32_09165.
* 2,3,4,5-Tetrahydrodipicolinate <=> (2S,4S)-4-Hydroxy-2,3,4,5-tetrahydrodipicolinate. 2,3,4,5-Tetrahydrodipicolinate + NAD+ + H2O <=> (2S,4S)-4-Hydroxy-2,3,4,5-tetrahydrodipicolinate + NADH + H+ (R04198, EC 1.17.1.8). Catalysed by 4-hydroxy-tetrahydrodipicolinate reductase: XJ32_11300.
* 2,3,4,5-Tetrahydrodipicolinate <=> (2S,4S)-4-Hydroxy-2,3,4,5-tetrahydrodipicolinate. 2,3,4,5-Tetrahydrodipicolinate + NADP+ + H2O <=> (2S,4S)-4-Hydroxy-2,3,4,5-tetrahydrodipicolinate + NADPH + H+ (R04199, EC 1.17.1.8). Catalysed by 4-hydroxy-tetrahydrodipicolinate reductase: XJ32_11300.
* 2,3,4,5-Tetrahydrodipicolinate <=> N-Succinyl-2-L-amino-6-oxoheptanedioate. Succinyl-CoA + 2,3,4,5-Tetrahydrodipicolinate + H2O <=> CoA + N-Succinyl-2-L-amino-6-oxoheptanedioate (R04365, EC 2.3.1.117). Catalysed by 2,3,4,5-tetrahydropyridine-2,6-dicarboxylate N-succinyltransferase: XJ32_00035.
* Biuret <=> Urea-1-carboxylate. Biuret + H2O <=> Urea-1-carboxylate + Ammonia (R05563, EC 3.5.1.84). Catalysed by biuret amidohydrolase: XJ32_10200.
* 2,4-Diamino-6-nitrotoluene <=> 2,4-Diamino-6-hydroxylaminotoluene (R08034, EC 1.2.7.1). Catalysed by pyruvate ferredoxin oxidoreductase alpha subunit: XJ32_06230; pyruvate ferredoxin oxidoreductase beta subunit: XJ32_06225; pyruvate ferredoxin oxidoreductase delta subunit: porD.
* Guanidine <=> Carboxyguanidine. ATP + Guanidine + HCO3- <=> ADP + Orthophosphate + Carboxyguanidine (R13626, EC 6.3.4.26). Catalysed by urea/guanidine carboxylase: XJ32_07545.

Other genes on the map
* XJ32_08335: alkanesulfonate monooxygenase [K17228; EC 1.14.14.35]

The pathway described above: Microbial metabolism in diverse environments - Helicobacter bilis
KEGG pathway hbl01120
Class: Pathway map

Modules complete in this genome
* Pentose phosphate pathway, non-oxidative phase, fructose-6P => ribose-5P (M00007)
